Reactions with no subsystem in Escherichia coli FRIK2001
Subsystem of AGORA2 Escherichia coli FRIK2001, a genome-scale metabolic model of Escherichia coli FRIK2001, version 2.01. It holds 39 reactions and 21 genes.

- ADP [cytosol] + 4 proton [periplasm] + hydrogenphosphate [cytosol] -> ATP [cytosol] + Water [cytosol] + 3 proton [cytosol]. ATP synthase (four protons for one ATP), periplasmatic, no gene assigned.
- 2 proton [cytosol] + 0.5 O2 [cytosol] + Ubiquinol-8 [cytosol] -> Water [cytosol] + 2 proton [periplasm] + Ubiquinone-8 [cytosol]. cytochrome oxidase bd (ubiquinol-8: 2 protons), periplasmatic, no gene assigned.
- Formate [cytosol] + 3 proton [cytosol] + Ubiquinone-8 [cytosol] -> Carbon dioxide [cytosol] + 2 proton [periplasm] + Ubiquinol-8 [cytosol]. formate dehydrogenase (quinone-8: 2 protons), periplasmatic, no gene assigned.
- Reduced FMN + Isethionic acid + O2 -> FMN + glycolaldehyde + Water + proton + Sulfite in the cytosol. FMNH2-dependent monooxygenase (EC 1.14.14.5), encoded by BD69_RS08160 or WP_000055981.1.
- Reduced FMN + methanesulfonate + O2 -> formaldehyde + FMN + Water + proton + Sulfite in the cytosol. FMNH2-dependent monooxygenase (methanesulfonate) (EC 1.14.14.34, 1.14.14.5, 1.14.14.), encoded by WP_000055981.1 or BD69_RS08160.
- ethanesulfonate + Reduced FMN + O2 -> Acetaldehyde + FMN + Water + proton + Sulfite in the cytosol. FMNH2-dependent monooxygenase (ethanesulfonate), encoded by BD69_RS08160 or WP_000055981.1.
- butanesulfonate + Reduced FMN + O2 -> Butanal + FMN + Water + proton + Sulfite in the cytosol. FMNH2-dependent monooxygenase (butanesulfonate) (EC 1.14.14.5), encoded by BD69_RS08160 or WP_000055981.1.
- Reduced FMN + hexanesulfonate + O2 -> FMN + Water + proton + hexanal + Sulfite in the cytosol. FMN-dependent monooxygenase (hexanesulfonate), encoded by BD69_RS08160 or WP_000055981.1.
- Reduced FMN + O2 + sulfoacetate -> FMN + glyoxylate + Water + proton + Sulfite in the cytosol. FMNH2-dependent monooxygenase (sulfoacetate), encoded by BD69_RS08160 or WP_000055981.1.
- 2 Fe2+ + proton + Nicotinamide adenine dinucleotide <-> 2 Fe3+ + Nicotinamide adenine dinucleotide - reduced in the cytosol. Fe2 NAD oxidoreductase, encoded by BD69_RS07290.
- 0.0030965 10-Formyltetrahydrofolate + 0.0030965 2-Demethylmenaquinone 8 + 0.0030965 5-Methyltetrahydrofolate + 0.0030965 acyl carrier protein + 0.025011 Peptidoglycan polymer (n subunits) + 0.0030965 Adenosylcobalamin + 0.42793 L-alanine + 0.0030965 S-Adenosyl-L-methionine + 0.2467 L-arginine + 0.20083 L-asparagine + 0.20083 L-aspartate + 40.1102 ATP + 0.0030965 calcium(2+) + 0.0030965 Chloride + 0.010648 cardiolipin (tetraoctadecanoyl, n-C18:0) + 0.010648 cardiolipin (14-methyl-hexadecanoyl, anteiso-C17) + 0.010648 cardiolipin (15-methyl-hexadecanoyl, iso-C17) + 0.0030965 Coenzyme A + 0.0030965 Co2+ + 0.025011 core oligosaccharide lipid A + 0.084104 CTP + 0.0030965 Cu2+ + 0.076147 L-cysteine + 0.015892 dATP + 0.016149 dCTP + 0.016149 dGTP + DNA replication + 0.02504 dTDP-L-rhamnose + 0.015892 dTTP + 0.0030965 Flavin adenine dinucleotide oxidized + 0.0030965 Fe2+ + 0.0030965 Fe3+ + 0.21909 L-glutamine + 0.21909 L-glutamate + 0.50987 Glycine + 0.0030965 Reduced glutathione + 0.13541 GTP + 35.5403 Water + 0.079264 L-histidine + 0.2418 L-isoleucine + 0.0030965 potassium + 0.02504 KDO(2)-lipid IV(A) with laurate + 0.37539 L-leucine + 0.28544 L-lysine + 0.1278 L-methionine + 0.0030965 magnesium + 0.0030965 Mn2+ + 0.0030965 Menaquinone 8 + 0.0030965 Nicotinamide adenine dinucleotide + 0.0030965 Nicotinamide adenine dinucleotide phosphate + 0.010648 phosphatidylethanolamine (dioctadecanoyl, n-C18:0) + 0.010648 Phosphatidylethanolamine (14-methyl-hexadecanoyl, anteiso-C17) + 0.010648 Phosphatidylethanolamine (15-methyl-hexadecanoyl, iso-C17) + 0.010648 Phosphatidylglycerol (dioctadecanoyl, n-C18:0) + 0.010648 Phosphatidylglycerol (14-methyl-hexadecanoyl, anteiso-C17) + 0.010648 Phosphatidylglycerol (15-methyl-hexadecanoyl, iso-C17) + 0.15452 L-phenylalanine + 0.0030965 Protoheme + 0.18435 L-proline + Protein biosynthesis + 0.0030965 Putrescine + 0.0030965 Pyridoxal 5-phosphate + 0.0030965 Ubiquinone-8 + 0.0030965 Riboflavin + RNA transcription + 0.17946 L-serine + 0.0030965 Siroheme + 0.0030965 sulfate + 0.0030965 Spermidine + 0.0030965 5,6,7,8-Tetrahydrofolate + 0.0030965 Thiamine diphosphate + 0.21107 L-threonine + 0.047202 L-tryptophan + 0.12068 L-tyrosine + 0.025011 Undecaprenyl diphosphate + 0.090832 UTP + 0.35223 L-valine + 0.0030965 Zinc -> 0.025011 Peptidoglycan polymer (n-1 subunits) + 40 ADP + 0.0030965 apoprotein + Produced biomass + 0.0030965 Cobinamide + 0.0030965 5,6-Dimethylbenzimidazole + 40 proton + 39.9969 hydrogenphosphate + 0.4846 Diphosphate in the cytosol. bio1, no gene assigned.
- proton + Nicotinamide adenine dinucleotide - reduced + Riboflavin -> Nicotinamide adenine dinucleotide + Reduced riboflavin in the cytosol. flavin reductase (NAD) (EC 1.5.1.36, 1.5.1.41), encoded by BD69_RS05590.
- Reduced ferredoxin + Nicotinamide adenine dinucleotide phosphate -> Oxidized ferredoxin + proton + Nicotinamide adenine dinucleotide phosphate - reduced in the cytosol. frdo (EC 1.18.1.2), encoded by WP_000796310.1 or WP_001287049.1 or BD69_RS27840.
- Reduced ferredoxin -> Oxidized ferredoxin + Hydrogen in the cytosol. hydrogen:ferredoxin oxidoreductase (EC 1.12.7.2), no gene assigned.
- Hydrogen [cytosol] + 2 proton [cytosol] + Ubiquinone-8 [cytosol] -> 2 proton [periplasm] + Ubiquinol-8 [cytosol]. hydrogenase (ubiquinone-8: 2 protons), periplasmatic, no gene assigned.
- Hydrogen [cytosol] + 2 proton [cytosol] + Menaquinone 8 [cytosol] -> 2 proton [periplasm] + Menaquinol 8 [cytosol]. Hydrogenase (menaquinone8: 2 protons), periplasmatic, no gene assigned.
- 4 proton [cytosol] + Menaquinol 8 [cytosol] + 0.5 O2 [cytosol] -> Water [cytosol] + 4 proton [periplasm] + Menaquinone 8 [cytosol]. Cytochrome oxidase, proton pump (Menaquinol), periplasmatic, no gene assigned.
- proton + Menaquinone 8 + Nicotinamide adenine dinucleotide - reduced -> Menaquinol 8 + Nicotinamide adenine dinucleotide in the cytosol. NADH dehydrogenase (menaquinone-8 & 0 protons) (EC 1.6.5.3), encoded by BD69_RS10205 or WP_001301763.1.
- 2 proton [cytosol] + Menaquinol 8 [cytosol] + 0.5 O2 [cytosol] -> Water [cytosol] + 2 proton [periplasm] + Menaquinone 8 [cytosol]. cytochrome oxidase bd (menaquinol-8: 2 protons), periplasmatic, no gene assigned.
- Dimethyl sulfoxide + Menaquinol 8 -> Dimethyl sulfide + Water + Menaquinone 8 in the cytosol. Dimethyl sulfoxide reductase (Menaquinol 8) (EC 1.8.5.3), encoded by (BD69_RS20170 or BD69_RS07765) and (BD69_RS07760 or BD69_RS20175) and (BD69_RS07755 or BD69_RS20180).
- Dimethyl sulfoxide [periplasm] + Menaquinol 8 [cytosol] -> Dimethyl sulfide [periplasm] + Water [periplasm] + Menaquinone 8 [cytosol]. Dimethyl sulfoxide reductase (Menaquinol), periplasmatic, no gene assigned.
- 2 proton [periplasm] + 3 Menaquinol 8 [cytosol] + Nitrite [periplasm] -> 2 Water [periplasm] + 3 Menaquinone 8 [cytosol] + Ammonium [periplasm]. Ammonia-forming cytochrome c nitrite reductase, periplasmic (Menaquinol), periplasmatic, no gene assigned.
- 2 proton [cytosol] + Menaquinol 8 [cytosol] + Nitrate [cytosol] -> Water [cytosol] + 2 proton [periplasm] + Menaquinone 8 [cytosol] + Nitrite [cytosol]. Nitrate reductase (Menaquinol-8), periplasmatic, no gene assigned.
- 6 Ferricytochrome c + 2 Water + Ammonium <-> 6 Ferrocytochrome C + 8 proton + Nitrite in the cytosol. Cytochrome c nitrite reductase (EC 1.7.2.2), encoded by BD69_RS00645.
- Menaquinol 8 [cytosol] + Nitrate [periplasm] -> Water [periplasm] + Menaquinone 8 [cytosol] + Nitrite [periplasm]. Respiratory nitrate reductase, periplasmic (Menaquinol), periplasmatic, no gene assigned.
- 2 proton [periplasm] + Nitrite [periplasm] + 3 Ubiquinol-8 [cytosol] -> 2 Water [periplasm] + Ammonium [periplasm] + 3 Ubiquinone-8 [cytosol]. Ammonia-forming cytochrome c nitrite reductase, periplasmic (Ubiquinol), periplasmatic, no gene assigned.
- proton + Menaquinol 8 + Trimethylamine N-oxide -> Water + Menaquinone 8 + trimethylamine in the cytosol. Trimethylamine N-oxide reductase (menaquinol 8) (EC 1.6.6.9), encoded by (BD69_RS07760 or BD69_RS20175) and (BD69_RS07765 or BD69_RS20170) and (BD69_RS20180 or BD69_RS07755).
- proton [periplasm] + Menaquinol 8 [cytosol] + Trimethylamine N-oxide [periplasm] -> Water [periplasm] + Menaquinone 8 [cytosol] + trimethylamine [periplasm]. Trimethylamine N-oxide reductase menaquinol 8 (extracellular) irreversible, periplasmatic, no gene assigned.
- 2-Demethylmenaquinol 8 [cytosol] + proton [periplasm] + Trimethylamine N-oxide [periplasm] <-> 2-Demethylmenaquinone 8 [cytosol] + Water [periplasm] + trimethylamine [periplasm]. Trimethylamine N-oxide reductase demethylmenaquinol 8 (extracellular), periplasmatic, no gene assigned.
- 2-Demethylmenaquinone 8 + Hydrogen -> 2-Demethylmenaquinol 8 in the cytosol. Hydrogenase (Demethylmenaquinone-8: 2 protons) (EC 1.12.99.6), encoded by (BD69_RS08885 or BD69_RS22710) and (BD69_RS22695 or BD69_RS08890).
- 2-Demethylmenaquinol 8 + Dimethyl sulfoxide -> 2-Demethylmenaquinone 8 + Dimethyl sulfide + Water in the cytosol. Dimethyl sulfoxide reductase (Demethylmenaquinol 8) (EC 1.8.5.3), encoded by (BD69_RS07760 or BD69_RS20175) and (BD69_RS20170 or BD69_RS07765) and (BD69_RS07755 or BD69_RS20180).
- 2-Demethylmenaquinone 8 + proton + Nicotinamide adenine dinucleotide - reduced -> 2-Demethylmenaquinol 8 + Nicotinamide adenine dinucleotide in the cytosol. NADH dehydrogenase (demethylmenaquinone-8 & 0 protons) (EC 1.6.5.3), encoded by BD69_RS10205 or WP_001301763.1.
- 2-Demethylmenaquinol 8 [cytosol] + Dimethyl sulfoxide [periplasm] -> 2-Demethylmenaquinone 8 [cytosol] + Dimethyl sulfide [periplasm] + Water [periplasm]. Dimethyl sulfoxide reductase (2-demethylmenaquinone), periplasmatic, no gene assigned.
- 2-Demethylmenaquinol 8 + proton + Trimethylamine N-oxide -> 2-Demethylmenaquinone 8 + Water + trimethylamine in the cytosol. Trimethylamine N-oxide reductase (demethylmenaquinol 8) (EC 1.6.6.9), encoded by (BD69_RS20170 or BD69_RS07765) and (BD69_RS20175 or BD69_RS07760) and (BD69_RS07755 or BD69_RS20180).
- proton + Nicotinamide adenine dinucleotide - reduced + Ubiquinone-8 -> Nicotinamide adenine dinucleotide + Ubiquinol-8 in the cytosol. NADH dehydrogenase (ubiquinone-8 ) (EC 1.6.5.3), encoded by WP_001301763.1 or BD69_RS10205.
- 4.5 proton [cytosol] + Nicotinamide adenine dinucleotide - reduced [cytosol] + Ubiquinone-8 [cytosol] -> 3.5 proton [periplasm] + Nicotinamide adenine dinucleotide [cytosol] + Ubiquinol-8 [cytosol]. NADH dehydrogenase (ubiquinone-8 & 3.5 protons), periplasmatic, no gene assigned.
- 2 proton [cytosol] + Nitrate [cytosol] + Ubiquinol-8 [cytosol] -> Water [cytosol] + 2 proton [periplasm] + Nitrite [cytosol] + Ubiquinone-8 [cytosol]. Nitrate reductase (Ubiquinol-8), periplasmatic, no gene assigned.
- Nitrate [periplasm] + Ubiquinol-8 [cytosol] -> Water [periplasm] + Nitrite [periplasm] + Ubiquinone-8 [cytosol]. Respiratory nitrate reductase, periplasmic (Ubiquinol), periplasmatic, no gene assigned.
- Glycerol 3-phosphate + Chinone <-> Dihydroxyacetone phosphate + Hydroquinone in the cytosol. sn-glycerol 3-phosphate:quinone oxidoreductase, encoded by WP_000448121.1.

Genes: BD69_RS20170, BD69_RS07765, BD69_RS07760, BD69_RS20175, BD69_RS07755, BD69_RS20180, BD69_RS08160, WP_000055981.1, BD69_RS07290, BD69_RS05590, WP_000796310.1, WP_001287049.1, BD69_RS27840, BD69_RS08885, BD69_RS22710, BD69_RS22695, BD69_RS08890, BD69_RS10205, WP_001301763.1, BD69_RS00645, WP_000448121.1